Organism: Homo sapiens
Category: Metabolite Pathway / Metabolic

Summary
A triglyceride (TG, triacylglycerol, TAG, or triacylglyceride) is an ester derived from glycerol and three fatty acids. Triglycerides are the main constituents of body fat in humans and other animals, as well as vegetable fat. They are also present in the blood to enable the bidirectional transference of adipose fat and blood glucose from the liver, and are a major component of human skin oils. (Wikipedia) De novo biosynthesis of triglycerides is also known as the phosphatidic acid pathway, and it is mainly associated with the liver and adipose tissue. All membrane-localized enzymes are coloured dark green in the image. First, dihydroxyacetone phosphate (or glycerone phosphate) from glycolysis is used by the cytosolic enzyme glycerol-3-phosphate dehydrogenase [NAD(+)] to synthesize sn-glycerol 3-phosphate. Second, the mitochondrial outer membrane enzyme glycerol-3-phosphate acyltransferase esterifies an acyl-group to the sn-1 position of sn-glycerol 3-phosphate to form 1-acyl-sn-glycerol 3-phosphate (lysophosphatidic acid or LPA). The next three steps are localized to the endoplasmic reticulum membrane. The enzyme 1-acyl-sn-glycerol-3-phosphate acyltransferase converts LPA into phosphatidic acid (1,2-diacyl-sn-glycerol 3-phosphate) by esterifying an acyl-group to the sn-2 position of the glycerol backbone. Next, magnesium-dependent phosphatidate phosphatase catalyzes the conversion of phosphatidic acid into diacylglycerol. Last, the enzyme diacylglycerol O-acyltransferase synthesizes triacylglycerol from diacylglycerol and a fatty acyl-CoA.

Proteins
Glycerol-3-phosphate acyltransferase 1, mitochondrial (GPAM, Q9HCL2); Glycerol-3-phosphate dehydrogenase [NAD(+)], cytoplasmic (GPD1, P21695); 1-acyl-sn-glycerol-3-phosphate acyltransferase alpha (AGPAT1, Q99943); Diacylglycerol O-acyltransferase 1 (DGAT1, O75907); Phosphatidate phosphatase LPIN1 (LPIN1, Q14693)

Metabolites
Coenzyme A; DG(20:0/14:0/0:0); Dihydroxyacetone phosphate; Eicosanoyl-CoA; Glycerol 3-phosphate; Heptadecanoyl-CoA; Hydrogen Ion; LPA(20:0/0:0); NAD; NADH; PA(20:0/14:0); Phosphate; TG(20:0/14:0/17:0); Tetradecanoyl-CoA; Water

Reactions and transport
1. NADH + Dihydroxyacetone phosphate + Hydrogen Ion => NAD + Glycerol 3-phosphate; catalyst: Glycerol-3-phosphate dehydrogenase [NAD(+)], cytoplasmic (GPD1)
2. Eicosanoyl-CoA + Glycerol 3-phosphate => Coenzyme A + LPA(20:0/0:0); catalyst: Glycerol-3-phosphate acyltransferase 1, mitochondrial (GPAM)
3. LPA(20:0/0:0) + Tetradecanoyl-CoA => Coenzyme A + PA(20:0/14:0); catalyst: 1-acyl-sn-glycerol-3-phosphate acyltransferase alpha (AGPAT1)
4. Water + PA(20:0/14:0) => DG(20:0/14:0/0:0) + Phosphate; catalyst: Phosphatidate phosphatase LPIN1 (LPIN1)
5. Heptadecanoyl-CoA + DG(20:0/14:0/0:0) => Coenzyme A + TG(20:0/14:0/17:0); catalyst: Diacylglycerol O-acyltransferase 1 (DGAT1)

Linked pathways
Glycolysis via Dihydroxyacetone phosphate

References
PMID 18238778, PMID 21873652, PMID 16214399, PMID 8944226, PMID 24549054, PMID 7772607, PMID 14702039, PMID 17974005

Pathway: De Novo Triacylglycerol Biosynthesis TG(20:0/14:0/17:0) (SMP0026245, PW027120)